Glycolysis / Gluconeogenesis in Serratia liquefaciens ATCC 27592
Subsystem of EMBL GEMs Serratia liquefaciens ATCC 27592, a genome-scale metabolic model of Serratia liquefaciens ATCC 27592. It holds 25 reactions and 41 genes.
The model file names no subsystems; reactions are grouped by the subsystem or pathway that their identifiers have in BiGG, VMH, KEGG or MetaCyc, so a group may be only a fragment of its pathway.

1. Alcohol dehydrogenase (ethanol, NADP), EC 1.1.1.1, 1.1.1.184, 1.1.1.2
   Ethanol + NADP+ <=> Acetaldehyde + H+ + NADPH  (cytosol)
   Genes: M495_RS21930

2. Enolase, EC 4.2.1.11
   D-Glycerate 2-phosphate <=> H2O + Phosphoenolpyruvate  (cytosol)
   Genes: eno

3. Pyruvate kinase, EC 2.7.1.40
   ADP + H+ + Phosphoenolpyruvate => ATP + Pyruvate  (cytosol)
   Genes: pykF or pyk or fabF

4. Pyruvate dehydrogenase, EC 2.3.1.12
   CoA + NAD+ + Pyruvate => Acetyl-CoA + CO2 + NADH  (cytosol)
   Genes: lpdA and aceF and aceE

5. Phosphoenolpyruvate synthase, EC 2.7.9.2
   ATP + H2O + Pyruvate => AMP + 2 H+ + Phosphoenolpyruvate + Phosphate  (cytosol)
   Genes: ppsA

6. Glucose-1-phosphatase, EC 3.1.3.10
   D-Glucose 1-phosphate + H2O => D-Glucose + Phosphate  (periplasm)
   Genes: agp

7. Phosphoglycerate mutase, EC 5.4.2.12
   D-Glycerate 2-phosphate <=> 3-Phospho-D-glycerate  (cytosol)
   Genes: gpmA or gpmB or M495_RS19075 or gpmM

8. Phosphoglycerate kinase, EC 2.7.2.3
   3-Phospho-D-glycerate + ATP <=> 3-Phospho-D-glyceroyl phosphate + ADP  (cytosol)
   Genes: pgk

9. Glyceraldehyde-3-phosphate dehydrogenase, EC 1.2.1.59
   Glyceraldehyde 3-phosphate + NAD+ + Phosphate <=> 3-Phospho-D-glyceroyl phosphate + H+ + NADH  (cytosol)
   Genes: gapA or gap

10. Glyceraldehyde-3-phosphate dehydrogenase (NAD(P)+) (phosphorylating), EC 1.2.1.59
   3-Phospho-D-glyceroyl phosphate + H+ + NADPH => Glyceraldehyde 3-phosphate + NADP+ + Phosphate  (cytosol)
   Genes: gap

11. Fructose 6-phosphate aldolase, EC 4.1.2
   D-Fructose 6-phosphate <=> Dihydroxyacetone + Glyceraldehyde 3-phosphate  (cytosol)
   Genes: fsa

12. Fructose-bisphosphate aldolase, EC 4.1.2.13
   D-Fructose 1,6-bisphosphate <=> Dihydroxyacetone phosphate + Glyceraldehyde 3-phosphate  (cytosol)
   Genes: fbaB or M495_RS04400 or M495_RS09355 or M495_RS11025 or fbaA

13. Triose-phosphate isomerase, EC 5.3.1.1
   Dihydroxyacetone phosphate <=> Glyceraldehyde 3-phosphate  (cytosol)
   Genes: tpiA

14. Fructose-bisphosphatase, EC 3.1.3.11
   D-Fructose 1,6-bisphosphate + H2O => D-Fructose 6-phosphate + Phosphate  (cytosol)
   Genes: fbp or glpX

15. Phosphofructokinase, EC 2.7.1.11
   ATP + D-Fructose 6-phosphate => ADP + D-Fructose 1,6-bisphosphate + H+  (cytosol)
   Genes: M495_RS11040 or pfkA

16. Glucose-6-phosphate isomerase, EC 5.3.1.9
   D-Glucose 6-phosphate <=> D-Fructose 6-phosphate  (cytosol)
   Genes: pgi

17. Glucose-1-phosphatase, EC 3.1.3.10
   D-Glucose 1-phosphate + H2O => D-Glucose + Phosphate  (cytosol)
   Genes: agp

18. Hexokinase (D-glucose:ATP), EC 2.7.1.2
   ATP + D-Glucose => ADP + D-Glucose 6-phosphate + H+  (cytosol)
   Genes: nagC or mlc or M495_RS11250 or WP_041415552.1

19. Glucose-6-phosphate phosphatase, EC 3.1.3.9
   D-Glucose 6-phosphate + H2O => D-Glucose + Phosphate  (cytosol)
   Genes: yidA

20. 1,4-alpha-glucan branching enzyme (glycogen -> bglycogen), EC 2.4.1.18
   Glycogen => Branching glycogen  (cytosol)
   Genes: glgB

21. Glycogen phosphorylase, EC 2.4.1.1
   Branching glycogen + Phosphate => D-Glucose 1-phosphate  (cytosol)
   Genes: malP or glgP

22. Glucose-1-phosphate adenylyltransferase, EC 2.7.7.27
   ATP + D-Glucose 1-phosphate + H+ => ADPglucose + Diphosphate  (cytosol)
   Genes: glgC

23. Glycogen synthase (ADPGlc), EC 2.4.1.21
   ADPglucose => ADP + Glycogen + H+  (cytosol)
   Genes: glgA or M495_RS23780

24. Glycogen phosphorylase
   Glycogen + Phosphate => D-Glucose 1-phosphate  (cytosol)
   Genes: malP or glgP

25. Glycogen debranching enzyme (bglycogen -> glycogen), EC 2.4.1.18
   Branching glycogen => Glycogen  (cytosol)
   Genes: glgX